One subsystem of AGORA2 Helicobacter pylori UM018, a genome-scale metabolic model of Helicobacter pylori UM018, version 2.01: 9 reactions and 11 genes.
Reactions are grouped by the subsystem they have in other AGORA2 strains.

1. Carbamoyl-Phosphate Synthase (Glutamine-Hydrolysing), EC 6.3.5.5
   2 ATP + L-glutamine + Water + Bicarbonate → 2 ADP + Carbamoyl phosphate + L-glutamate + 2 proton + hydrogenphosphate  (cytoplasm)
   Genes: 1287061.3.1054_4.peg or 1287061.3.4_1.peg

2. aspartate carbamoyltransferase, EC 2.1.3.2
   L-aspartate + Carbamoyl phosphate → N-Carbamoyl-L-aspartate + proton + hydrogenphosphate  (cytoplasm)
   Genes: 1287061.3.369_5.peg

3. Dihydroorotase, EC 3.5.2.3
   (S)-dihydroorotate + Water ⇌ N-Carbamoyl-L-aspartate + proton  (cytoplasm)
   Genes: 1287061.3.1387_6.peg

4. CTP Synthase (Glutamine), EC 6.3.4.2
   ATP + L-glutamine + Water + UTP → ADP + CTP + L-glutamate + 2 proton + hydrogenphosphate  (cytoplasm)
   Genes: 1287061.3.353_19.peg

5. dihydoorotic acid dehydrogenase (quinone8), EC 1.3.5.2
   (S)-dihydroorotate + Ubiquinone-8 → Orotate + Ubiquinol-8  (cytoplasm)
   Genes: 1287061.3.439_7.peg

6. Orotidine-5-phosphate pyrophosphate phosphoribosyltransferase, EC 2.4.2.10
   Orotate + 5-Phospho-alpha-D-ribose 1-diphosphate → Orotidine 5-phosphate + Diphosphate  (cytoplasm)
   Genes: 1287061.3.205_13.peg

7. Orotidine-5-Phosphate Decarboxylase, EC 4.1.1.23
   proton + Orotidine 5-phosphate → Carbon dioxide + UMP  (cytoplasm)
   Genes: 1287061.3.704_14.peg

8. dihydroorotic acid (menaquinone-8), EC 1.3.5.2
   (S)-dihydroorotate + Menaquinone 8 → Menaquinol 8 + Orotate  (cytoplasm)
   Genes: 1287061.3.439_7.peg

9. yUMP synthetase, EC 4.2.1.70
   alpha-D-Ribose 5-phosphate + uracil ⇌ Water + Pseudouridine 5-phosphate  (cytoplasm)
   Genes: (unknown gene and H264_RS0105720) or (H264_RS0106500 and unknown gene and H264_RS0103875 and unknown genes

Genes: 1287061.3.369_5.peg, 1287061.3.1054_4.peg, 1287061.3.4_1.peg, 1287061.3.353_19.peg, 1287061.3.439_7.peg, 1287061.3.1387_6.peg, 1287061.3.704_14.peg, 1287061.3.205_13.peg, H264_RS0105720, H264_RS0106500, H264_RS0103875

Subsystem: Pyrimidine synthesis